A KEGG organism pathway
Organism: Mesorhizobium sp. J8 (Prokaryotes > Bacteria > Alphaproteobacteria > Mesorhizobium)
Derived from the reference map by orthology, which does not show that the pathway is active here.

## Reaction sequence 1
1) L-Glutamate => L-Glutamyl 5-phosphate. ATP + L-Glutamate <=> ADP + L-Glutamyl 5-phosphate (R00239, EC 2.7.2.11). Catalysed by glutamate 5-kinase: MJ8_60670.
2) L-Glutamyl 5-phosphate => L-Glutamate 5-semialdehyde. L-Glutamate 5-semialdehyde + Orthophosphate + NADP+ <=> L-Glutamyl 5-phosphate + NADPH + H+ (R03313, EC 1.2.1.41). Catalysed by glutamate-5-semialdehyde dehydrogenase: MJ8_60660.
3) L-Glutamate 5-semialdehyde <=> (S)-1-Pyrroline-5-carboxylate. L-Glutamate 5-semialdehyde <=> (S)-1-Pyrroline-5-carboxylate + H2O (R03314). Non-enzymatic.
4) (S)-1-Pyrroline-5-carboxylate <=> L-Proline. L-Proline + NADP+ <=> (S)-1-Pyrroline-5-carboxylate + NADPH + H+ (R01251, EC 1.5.1.2). Catalysed by pyrroline-5-carboxylate reductase: MJ8_11480, MJ8_21900.

## Reaction sequence 2
1) L-Arginine => L-Ornithine. L-Arginine + H2O <=> L-Ornithine + Urea (R00551, EC 3.5.3.1). Catalysed by arginase: MJ8_02420, MJ8_63520.
2) L-Ornithine => Putrescine. L-Ornithine <=> Putrescine + CO2 (R00670, EC 4.1.1.17). Catalysed by ornithine decarboxylase: MJ8_42950, MJ8_52920.

## Reaction sequence 3 (genes listed for only part of it)
1) Putrescine => N-Acetylputrescine. Reaction R01156. No gene is listed for this step.
2) N-Acetylputrescine => N4-Acetylaminobutanal. N-Acetylputrescine + H2O + Oxygen <=> N4-Acetylaminobutanal + Ammonia + Hydrogen peroxide (R04025, EC 1.4.3.4). Catalysed by monoamine oxidase: MJ8_58200.
3) N4-Acetylaminobutanal => 4-Acetamidobutanoate. N4-Acetylaminobutanal + NAD+ + H2O <=> 4-Acetamidobutanoate + NADH + H+ (R05050, EC 1.2.1.3). Catalysed by aldehyde dehydrogenase (NAD+): MJ8_03620, MJ8_28980, MJ8_44660, MJ8_57780.
4) 4-Acetamidobutanoate => 4-Aminobutanoate. Reaction R01987. No gene is listed for this step.

## Reaction sequence 4
1) L-Proline => (S)-1-Pyrroline-5-carboxylate. L-Proline + Quinone <=> (S)-1-Pyrroline-5-carboxylate + Hydroquinone (R01253, EC 1.5.5.2). Catalysed by RHH-type transcriptional regulator, proline utilization regulon repressor / proline dehydrogenase / delta 1-pyrroline-5-carboxylate dehydrogenase: MJ8_39790.
2) (S)-1-Pyrroline-5-carboxylate <=> L-Glutamate 5-semialdehyde. L-Glutamate 5-semialdehyde <=> (S)-1-Pyrroline-5-carboxylate + H2O (R03314). Non-enzymatic.
3) L-Glutamate 5-semialdehyde => L-Glutamate. L-Glutamate 5-semialdehyde + NADP+ + H2O <=> L-Glutamate + NADPH + H+ (R13148, EC 1.2.1.88). Catalysed by RHH-type transcriptional regulator, proline utilization regulon repressor / proline dehydrogenase / delta 1-pyrroline-5-carboxylate dehydrogenase: MJ8_39790.

## Further reactions
  Agmatine => Putrescine. Agmatine + H2O <=> Putrescine + Urea (R01157, EC 3.5.3.11). Catalysed by agmatinase: MJ8_31680, MJ8_33610.
  gamma-Glutamyl-gamma-aminobutyraldehyde => 4-(L-gamma-Glutamylamino)butanoate. gamma-Glutamyl-gamma-aminobutyraldehyde + NAD+ + H2O <=> 4-(L-gamma-Glutamylamino)butanoate + NADH + H+ (R07417, EC 1.2.1.99). Catalysed by 4-(gamma-glutamylamino)butanal dehydrogenase: MJ8_10920, MJ8_14620, MJ8_44890.
  gamma-Glutamyl-gamma-aminobutyraldehyde => 4-(L-gamma-Glutamylamino)butanoate. gamma-Glutamyl-gamma-aminobutyraldehyde + NADP+ + H2O <=> 4-(L-gamma-Glutamylamino)butanoate + NADPH + H+ (R07418, EC 1.2.1.99). Catalysed by 4-(gamma-glutamylamino)butanal dehydrogenase: MJ8_10920, MJ8_14620, MJ8_44890.
  (S)-1-Pyrroline-5-carboxylate <=> L-Proline. L-Proline + NAD+ <=> (S)-1-Pyrroline-5-carboxylate + NADH + H+ (R01248, EC 1.5.1.2). Catalysed by pyrroline-5-carboxylate reductase: MJ8_11480, MJ8_21900.
  4-Guanidinobutanamide => 4-Guanidinobutanoate. 4-Guanidinobutanamide + H2O <=> 4-Guanidinobutanoate + Ammonia (R03180, EC 3.5.1.4). Catalysed by amidase: MJ8_25910, MJ8_26260, MJ8_52930, MJ8_54650, MJ8_54910.
  L-Arginine => 5-Guanidino-2-oxopentanoate. L-Arginine + Pyruvate <=> 5-Guanidino-2-oxopentanoate + L-Alanine (R08197, EC 2.6.1.84). Catalysed by arginine:pyruvate transaminase: MJ8_40820.
  4-Aminobutyraldehyde => 4-Aminobutanoate. 4-Aminobutyraldehyde + NADP+ + H2O <=> 4-Aminobutanoate + NADPH + H+ (R01986, EC 1.2.1.3). Catalysed by aldehyde dehydrogenase (NAD+): MJ8_03620, MJ8_28980, MJ8_44660, MJ8_57780.
  4-Aminobutyraldehyde => 4-Aminobutanoate. 4-Aminobutyraldehyde + NAD+ + H2O <=> 4-Aminobutanoate + NADH + H+ (R02549, EC 1.2.1.19, 1.2.1.3). Catalysed by aldehyde dehydrogenase (NAD+): MJ8_03620, MJ8_28980, MJ8_44660, MJ8_57780; aminobutyraldehyde dehydrogenase: MJ8_07000.
  Putrescine => N-Acetylputrescine. Acetyl-CoA + Putrescine <=> CoA + N-Acetylputrescine (R01154, EC 2.3.1.57). Catalysed by diamine N-acetyltransferase: MJ8_01890.
  Putrescine => 4-Aminobutyraldehyde. Putrescine + Pyruvate <=> 4-Aminobutyraldehyde + L-Alanine (R08714, EC 2.6.1.113). Catalysed by putrescine---pyruvate transaminase: MJ8_10870, MJ8_40120.
  Creatinine <=> Creatine. Creatinine + H2O <=> Creatine (R01884, EC 3.5.2.10). Catalysed by creatinine amidohydrolase: MJ8_40920.
  Creatinine => N-Methylhydantoin. Creatinine + H2O <=> N-Methylhydantoin + Ammonia (R02922, EC 3.5.4.21). Catalysed by cytosine/creatinine deaminase: MJ8_06840, MJ8_40870.
  N-Methylhydantoin <=> N-Carbamoylsarcosine. ATP + N-Methylhydantoin + 2 H2O <=> ADP + Orthophosphate + N-Carbamoylsarcosine (R03187, EC 3.5.2.14). Catalysed by N-methylhydantoinase A: MJ8_03590, MJ8_10610, MJ8_45400; N-methylhydantoinase B: MJ8_03580, MJ8_10600.
  L-Glutamate 5-semialdehyde => L-Glutamate. L-Glutamate 5-semialdehyde + NAD+ + H2O <=> L-Glutamate + NADH + H+ (R00245, EC 1.2.1.88). Catalysed by RHH-type transcriptional regulator, proline utilization regulon repressor / proline dehydrogenase / delta 1-pyrroline-5-carboxylate dehydrogenase: MJ8_39790.
  (S)-1-Pyrroline-5-carboxylate => L-Glutamate. (S)-1-Pyrroline-5-carboxylate + NAD+ + 2 H2O <=> L-Glutamate + NADH + H+ (R00707, EC 1.2.1.88). Catalysed by RHH-type transcriptional regulator, proline utilization regulon repressor / proline dehydrogenase / delta 1-pyrroline-5-carboxylate dehydrogenase: MJ8_39790.
  L-1-Pyrroline-3-hydroxy-5-carboxylate => Hydroxyproline. Hydroxyproline + NAD+ <=> L-1-Pyrroline-3-hydroxy-5-carboxylate + NADH + H+ (R03291, EC 1.5.1.2). Catalysed by pyrroline-5-carboxylate reductase: MJ8_11480, MJ8_21900.
  L-1-Pyrroline-3-hydroxy-5-carboxylate => Hydroxyproline. Hydroxyproline + NADP+ <=> L-1-Pyrroline-3-hydroxy-5-carboxylate + NADPH + H+ (R03293, EC 1.5.1.2). Catalysed by pyrroline-5-carboxylate reductase: MJ8_11480, MJ8_21900.
  L-4-Hydroxyglutamate semialdehyde => L-erythro-4-Hydroxyglutamate. L-erythro-4-Hydroxyglutamate + NADH + H+ <=> L-4-Hydroxyglutamate semialdehyde + NAD+ + H2O (R05051, EC 1.2.1.88). Catalysed by RHH-type transcriptional regulator, proline utilization regulon repressor / proline dehydrogenase / delta 1-pyrroline-5-carboxylate dehydrogenase: MJ8_39790.
  L-erythro-4-Hydroxyglutamate => (4R)-4-Hydroxy-2-oxoglutarate. L-erythro-4-Hydroxyglutamate + 2-Oxoglutarate <=> (4R)-4-Hydroxy-2-oxoglutarate + L-Glutamate (R05052, EC 2.6.1.1). Catalysed by aspartate aminotransferase: MJ8_10590, MJ8_49660; aspartate aminotransferase: MJ8_33550.
  L-erythro-4-Hydroxyglutamate => (4R)-4-Hydroxy-2-oxoglutarate. D-Aspartate + (4R)-4-Hydroxy-2-oxoglutarate <=> Oxaloacetate + L-erythro-4-Hydroxyglutamate (R05053, EC 2.6.1.21). Catalysed by D-alanine transaminase: MJ8_33510.
  L-1-Pyrroline-3-hydroxy-5-carboxylate => L-erythro-4-Hydroxyglutamate. L-1-Pyrroline-3-hydroxy-5-carboxylate + NAD+ + 2 H2O <=> L-erythro-4-Hydroxyglutamate + NADH + H+ (R04444, EC 1.2.1.88). Catalysed by RHH-type transcriptional regulator, proline utilization regulon repressor / proline dehydrogenase / delta 1-pyrroline-5-carboxylate dehydrogenase: MJ8_39790.
  L-1-Pyrroline-3-hydroxy-5-carboxylate => L-erythro-4-Hydroxyglutamate. L-1-Pyrroline-3-hydroxy-5-carboxylate + NADP+ + 2 H2O <=> L-erythro-4-Hydroxyglutamate + NADPH + H+ (R04445, EC 1.2.1.88). Catalysed by RHH-type transcriptional regulator, proline utilization regulon repressor / proline dehydrogenase / delta 1-pyrroline-5-carboxylate dehydrogenase: MJ8_39790.
  L-Proline <=> D-Proline (R01255, EC 5.1.1.4). Catalysed by proline racemase: MJ8_57820.
  L-Ornithine <=> L-Proline. L-Ornithine <=> L-Proline + Ammonia (R00671, EC 4.3.1.12). Catalysed by ornithine cyclodeaminase: MJ8_63530.
  Peptide => L-Proline. Peptide + H2O <=> L-Proline + Peptide (R00135, EC 3.4.11.5). Catalysed by proline iminopeptidase: MJ8_21750.
  trans-3-Hydroxy-L-proline => 1-Pyrroline-2-carboxylate. trans-3-Hydroxy-L-proline <=> 1-Pyrroline-2-carboxylate + H2O (R04374, EC 4.2.1.77). Catalysed by trans-L-3-hydroxyproline dehydratase: MJ8_44850.
  cis-3-Hydroxy-L-proline => 1-Pyrroline-2-carboxylate. cis-3-Hydroxy-L-proline <=> 1-Pyrroline-2-carboxylate + H2O (R11625, EC 4.2.1.171). Catalysed by cis-L-3-hydroxyproline dehydratase: MJ8_18320.

This pathway is Arginine and proline metabolism - Mesorhizobium sp. J8.
KEGG pathway mesj00330
Class: Metabolism > Amino acid metabolism

## Modules complete in this genome
  Polyamine biosynthesis, arginine => ornithine => putrescine (M00134)
  GABA biosynthesis, eukaryotes, putrescine => GABA (M00135)
  Proline biosynthesis, glutamate => proline (M00015)
  Proline degradation, proline => glutamate (M00970)
